Mada106 (Talon-Jost/SynCom): heptadecane biosynthesis
Organism: an organism or community that the file does not name
4 reactions and 3 genes.

1. myristate-[acyl-carrier-protein] ligase (rxn08014_c0), EC 6.2.1.20
   ATP + ACP + Myristic acid => PPi + H+ + AMP + Myristoyl-ACP  (cytosol)
   Genes: gnl_DSMZ_unitig_0_quiver_consensus_1093491_1095185 or gnl_DSMZ_unitig_0_quiver_consensus_1347135_1345351 or gnl_DSMZ_unitig_0_quiver_consensus_3124805_3126397

2. laurate-[acyl-carrier-protein] ligase (rxn08020_c0), EC 6.2.1.20
   ATP + ACP + ddca => PPi + H+ + AMP + Dodecanoyl-ACP  (cytosol)
   Genes: gnl_DSMZ_unitig_0_quiver_consensus_1093491_1095185 or gnl_DSMZ_unitig_0_quiver_consensus_1347135_1345351 or gnl_DSMZ_unitig_0_quiver_consensus_3124805_3126397

3. acyl-[acyl-carrier-protein] synthetase  (n-C10:0) (rxn08021_c0), EC 6.2.1.20
   ATP + ACP + Decanoate => PPi + H+ + AMP + Decanoyl-ACP  (cytosol)
   Genes: gnl_DSMZ_unitig_0_quiver_consensus_1093491_1095185 or gnl_DSMZ_unitig_0_quiver_consensus_1347135_1345351 or gnl_DSMZ_unitig_0_quiver_consensus_3124805_3126397

4. acyl-[acyl-carrier-protein] synthetase  (n-C8:0) (rxn08022_c0), EC 6.2.1.20
   ATP + ACP + octanoate => PPi + H+ + AMP + Octanoyl-ACP  (cytosol)
   Genes: gnl_DSMZ_unitig_0_quiver_consensus_1093491_1095185 or gnl_DSMZ_unitig_0_quiver_consensus_1347135_1345351 or gnl_DSMZ_unitig_0_quiver_consensus_3124805_3126397

Genes: gnl_DSMZ_unitig_0_quiver_consensus_1093491_1095185, gnl_DSMZ_unitig_0_quiver_consensus_1347135_1345351, gnl_DSMZ_unitig_0_quiver_consensus_3124805_3126397